One subsystem of AGORA2 Escherichia coli DEC12E, a genome-scale metabolic model of Escherichia coli DEC12E, version 2.01: 16 reactions and 29 genes.

- ADP + beta-L-Aldose 1-phosphate ⇌ ADP-aldose + phosphate in the cytosol. ADP:alpha-D-aldose-1-phosphate adenylyltransferase, encoded by WP_001090383.1.
- Amide + H2O ⇌ R total + Ammonium in the cytosol. Amide hydrolase, encoded by BE06_RS23500 or WP_001298964.1.
- 2,3-bisphosphonato-D-glycerate(5-) + ATP + H+ ⇌ ADP + Cyclic 2,3-bisphospho-D-glycerate + phosphate in the cytosol. cyclic 2,3-diphosphoglycerate synthase, encoded by WP_001219242.1 or BE06_RS16475.
- L-arginine + Glyceraldehyde 3-phosphate ⇌ H+ + L-N2-(2-Carboxyethyl)arginine + phosphate in the cytosol. D-Glyceraldehyde 3-phosphate phosphatase, encoded by BE06_RS19300 or WP_000357259.1.
- CO2 + H2O ⇌ H+ + Bicarbonate in the cytosol. Carboxylic Acid Dissociation (EC 4.2.1.1), encoded by BE06_RS08555 or WP_000651599.1 or WP_000658656.1 or BE06_RS01235.
- Peptidylproline-(Omega=0) ⇌ Peptidylproline-(Omega=180) in the cytosol. Peptidylproline Cis-Trans-Isomerase (EC 5.2.1.8), encoded by WP_000969363.1 or WP_000861334.1.
- N-Substituted-Aminoacyl-tRNA + H2O → N-Substituted-Amino-Acid + tRNA in the cytosol. Aminoacyl-tRNA Aminoacylhydrolase (EC 3.1.1.29), encoded by BE06_RS22730.
- Peptide-2-[3-Carboxy-3-(Methylammonio)Propyl]-L-Histidine + S-Adenosyl-L-homocysteine + H+ ⇌ Peptide-2-(3-Carboxy-3-Aminopropyl)-L-Histidine + S-Adenosyl-L-methionine in the cytosol. S-Adenosyl-L-Methionine:2- (3-Carboxy-3-Aminopropyl)-L-Histidine Methyltransferase (EC 2.1.1.98), encoded by WP_000068701.1.
- 2-Hydroxymethylnaphthalene + NAD+ ⇌ 2-Naphthaldehyde + H+ + NADH in the cytosol. alcohol:NAD+ oxidoreductase, encoded by BE06_RS09460 or WP_000737339.1 or WP_000855625.1 or BE06_RS08490 or BE06_RS06535 or BE06_RS21425 or BE06_RS25575.
- 1-Hydroxymethylnaphthalene + NAD+ ⇌ 1-Naphthaldehyde + H+ + NADH in the cytosol. alcohol:NAD+ oxidoreductase, encoded by BE06_RS08490 or BE06_RS06535 or BE06_RS09460 or WP_000855625.1 or WP_000737339.1 or BE06_RS25575 or BE06_RS21425.
- H2O + Phosphate monoester ⇌ H+ + alcohol + phosphate in the cytosol. Orthophosphoric-monoester phosphohydrolase (alkaline optimum), encoded by WP_000114234.1.
- NAD+ + Peptide diphthamide ⇌ H+ + Nicotinamide + Peptide N-(ADP-D-ribosyl)diphthamide in the cytosol. NAD+:peptide-diphthamide N-(ADP-D-ribosyl)transferase, encoded by WP_000477808.1 or BE06_RS00470.
- Primary alcohol + NAD+ ⇌ Aldehyde + H+ + NADH in the cytosol. primary_alcohol:NAD+ oxidoreductase, encoded by BE06_RS21425 or BE06_RS25575 or WP_000737339.1 or WP_000855625.1 or BE06_RS09460 or BE06_RS06535 or BE06_RS08490.
- [Acetyl-CoA carboxylase] phosphate + H2O ⇌ [Acetyl-CoA carboxylase] + H+ + phosphate in the cytosol. [Acetyl-CoA carboxylase] phosphate phosphohydrolase, encoded by WP_000057871.1 or WP_000482896.1.
- Hydrogen peroxide + methanol → formaldehyde + 2 H2O in the cytosol. Peroxidase (Multiple Substrates) (EC 1.11.1.21, 1.11.1.6, 1.11.1.7), encoded by (BE06_RS10620 or BE06_RS23425) or BE06_RS23425.
- Secondary alcohol + NAD+ ⇌ H+ + Ketone + NADH in the cytosol. Secondary_alcohol:NAD+ oxidoreductase, encoded by BE06_RS25575 or BE06_RS21425 or BE06_RS08490 or BE06_RS06535 or BE06_RS09460 or WP_000855625.1 or WP_000737339.1.

Subsystem: Miscellaneous